# Cardiolipin Biosynthesis CL(i-12:0/i-12:0/17:0/a-17:0) (SMP0375919)

Organism: Homo sapiens
Category: Metabolite Pathway / Metabolic

## Summary
Cardiolipin (CL) is an important component of the inner mitochondrial membrane where it constitutes about 20% of the total lipid composition. It is essential for the optimal function of numerous enzymes that are involved in mitochondrial energy metabolism (Wikipedia). Cardiolipin biosynthesis occurs mainly in the mitochondria, but there also exists an alternative synthesis route for CDP-diacylglycerol that takes place in the endoplasmic reticulum. This second route may supplement this pathway. All membrane-localized enzymes are coloured dark green in the image. First, dihydroxyacetone phosphate (or glycerone phosphate) from glycolysis is used by the cytosolic enzyme glycerol-3-phosphate dehydrogenase [NAD(+)] to synthesize sn-glycerol 3-phosphate. Second, the mitochondrial outer membrane enzyme glycerol-3-phosphate acyltransferase esterifies an acyl-group to the sn-1 position of sn-glycerol 3-phosphate to form 1-acyl-sn-glycerol 3-phosphate (lysophosphatidic acid or LPA). Third, the enzyme 1-acyl-sn-glycerol-3-phosphate acyltransferase converts LPA into phosphatidic acid (PA or 1,2-diacyl-sn-glycerol 3-phosphate) by esterifying an acyl-group to the sn-2 position of the glycerol backbone. PA is then transferred to the inner mitochondrial membrane to continue cardiolipin synthesis. Fourth, magnesium-dependent phosphatidate cytidylyltransferase catalyzes the conversion of PA into CDP-diacylglycerol. Fifth, CDP-diacylglycerol--glycerol-3-phosphate 3-phosphatidyltransferase synthesizes phosphatidylglycerophosphate (PGP). Sixth, phosphatidylglycerophosphatase and protein-tyrosine phosphatase dephosphorylates PGP to form phosphatidylglycerol (PG). Last, cardiolipin synthase catalyzes the synthesis of cardiolipin by transferring a phosphatidyl group from a second CDP-diacylglycerol to PG. It requires a divalent metal cation cofactor.

## Reactions among these elements
1. Dihydroxyacetone phosphate + NADH => Glycerol 3-phosphate + NAD; catalyst: Glycerol-3-phosphate dehydrogenase [NAD(+)], cytoplasmic (GPD1)
2. Isododecanoyl-CoA + Glycerol 3-phosphate => Coenzyme A + LysoPA(i-12:0/0:0); catalyst: Glycerol-3-phosphate acyltransferase (GPAM)
3. LysoPA(i-12:0/0:0) + Isododecanoyl-CoA => PA(i-12:0/i-12:0) + Coenzyme A; catalyst: 1-Acyl-sn-glycerol-3-phosphate acyltransferase epsilon (AGPAT5)
4. Cytidine triphosphate + PA(i-12:0/i-12:0) => Pyrophosphate + CDP-DG(i-12:0/i-12:0); catalyst: Phosphatidate cytidylyltransferase 2 (CDS2)
5. CDP-DG(i-12:0/i-12:0) + Glycerol 3-phosphate => PGP(i-12:0/i-12:0) + Cytidine monophosphate; catalyst: CDP-diacylglycerol--glycerol-3-phosphate 3-phosphatidyltransferase, mitochondrial (PGS1)

## Proteins
Glycerol-3-phosphate dehydrogenase [NAD(+)], cytoplasmic (GPD1, P21695); 1-Acyl-sn-glycerol-3-phosphate acyltransferase epsilon (AGPAT5, Q9NUQ2); Phosphatidate cytidylyltransferase 2 (CDS2, O95674); CDP-diacylglycerol--glycerol-3-phosphate 3-phosphatidyltransferase, mitochondrial (PGS1, Q32NB8); Phosphatidylglycerophosphatase and protein-tyrosine phosphatase 1 (PTPMT1, Q8WUK0); Cardiolipin synthase (CRLS1, Q9UJA2); Glycerol-3-phosphate acyltransferase

## Genes in the diagram
GPAM

## Metabolites
CDP-DG(i-12:0/i-12:0); Coenzyme A; Cytidine monophosphate; Cytidine triphosphate; Dihydroxyacetone phosphate; Glycerol 3-phosphate; Hydrogen Ion; Isododecanoyl-CoA; LysoPA(i-12:0/0:0); NAD; NADH; PA(i-12:0/i-12:0); PG(16:0/16:0); PGP(i-12:0/i-12:0); Phosphate; Pyrophosphate; Water

## References
PMID 16678169, PMID 21173190, PMID 22409430, PMID 18238778, PMID 16460752, PMID 24549054, PMID 7772607, PMID 14702039, PMID 17974005